One subsystem of 1401064.3 (emmamglass/ProbioticsAndWomensHealth), a genome-scale metabolic model of Corynebacterium tuscaniense DNF00037: 75 reactions and 81 genes.
The model file names no subsystems; reactions are grouped by the subsystem or pathway that their identifiers have in BiGG, VMH, KEGG or MetaCyc, so a group may be only a fragment of its pathway.
The model names genes by KEGG entries, such as mana:MAMMFC1_02834. These are probably homologs, not this organism's own genes.

1. 3.6.4.9-RXN, EC 3.6.1.15, 3.6.1.3, 3.6.1.5
   H2O + ATP -> ADP + Phosphate + H+  (cytosol)
   Genes: mana:MAMMFC1_02834 or gps:C427_1952 or cii:CIMIT_11385 or tsu:Tresu_2267 or strm:M444_13210

2. 2'-Deoxyguanosine 5'-diphosphate:oxidized-thioredoxin, EC 1.17.4.1
   GDP + trdrd <-> dGDP + H2O + trdox  (cytosol)
   Genes: cmin:NCTC10288_00545 or bfr:BF2693 or cuv:CUREI_09210 or car:cauri_1894 or cuv:CUREI_09220 or pzi:CWO85_01355

3. Dgmp Phosphotransferase, EC 2.7.4.12, 2.7.4.8
   dGMP + ATP + H+ <-> ADP + dGDP  (cytosol)
   Genes: pvs:A1sIA79_03360 or camg:CAMM_07145

4. Dgdp Phosphotransferase, EC 2.7.4.6
   ATP + dGDP <-> dGTP + ADP  (cytosol)
   Genes: cua:CU7111_1351

5. dATP:pyruvate O2-phosphotransferase, EC 2.7.1.40
   Phosphoenolpyruvate + H+ + dGDP <-> Pyruvate + dGTP  (cytosol)
   Genes: cuv:CUREI_07690

6. GTP:pyruvate 2-O-phosphotransferase, EC 2.7.1.40
   GDP + Phosphoenolpyruvate + H+ <-> Pyruvate + GTP  (cytosol)
   Genes: cuv:CUREI_07690

7. dATP:pyruvate 2-O-phosphotransferase, EC 2.7.1.40
   Phosphoenolpyruvate + H+ + dADP <-> Pyruvate + dATP  (cytosol)
   Genes: cuv:CUREI_07690

8. Dadp Phosphotransferase, EC 2.7.4.6
   ATP + dADP <-> dATP + ADP  (cytosol)
   Genes: cua:CU7111_1351

9. dGTP triphosphohydrolase, EC 3.1.5.1
   H2O + dGTP <-> Triphosphate + Deoxyguanosine + H+  (cytosol)
   Genes: cii:CIMIT_08930

10. ATP:deoxyguanosine 5'-phosphotransferase, EC 2.7.1.113
   ATP + Deoxyguanosine <-> ADP + H+ + dGMP  (cytosol)
   Genes: rter:IDM49_03820

11. 2'-Deoxyguanosine 5'-monophosphate phosphohydrolase, EC 3.1.3.5
   H2O + dGMP -> Deoxyguanosine + Phosphate  (cytosol)
   Genes: bana:BARAN1_0251 or csan:E3227_10920 or bln:Blon_2163 or grc:GI584_21575

12. 2'-Deoxyguanosine 5'-triphosphate diphosphohydrolase, EC 3.6.1.-, 3.6.1.19
   H2O + dGTP -> PPi + 2 H+ + dGMP  (cytosol)
   Genes: cgv:CGLAU_10130 or cst:CLOST_0588 or cpho:CPHO_08190

13. 2'-Deoxyadenosine 5'-diphosphate:oxidized-thioredoxin, EC 1.17.4.1
   ADP + trdrd <-> dADP + H2O + trdox  (cytosol)
   Genes: cmin:NCTC10288_00545 or bfr:BF2693 or cuv:CUREI_09210 or car:cauri_1894 or cuv:CUREI_09220 or pzi:CWO85_01355

14. Atp:Damp Phosphotransferase, EC 2.7.4.11, 2.7.4.3
   dAMP + ATP + H+ <-> ADP + dADP  (cytosol)
   Genes: cee:CENDO_02100

15. 1-(5'-Phosphoribosyl)-5-Amino-4-Imidazolecarboxamide:Pyrophosphate Phosphoribosyltransferase, EC 2.4.2.7
   5-Amino-4-imidazolecarboxyamide + PRPP -> AICAR + PPi + H+  (cytosol)
   Genes: syf:Synpcc7942_2454 or csan:E3227_08765

16. 10-Formyltetrahydrofolate:5'-phosphoribosyl-5-amino-4-, EC 2.1.2.3
   10-Formyltetrahydrofolate + AICAR <-> Tetrahydrofolate + FAICAR  (cytosol)
   Genes: cgv:CGLAU_03710

17. Phosphoribosylglycinamide Formyltransferase, EC 2.1.2.2
   10-Formyltetrahydrofolate + GAR <-> H+ + Tetrahydrofolate + N-Formyl-GAR  (cytosol)
   Genes: csan:E3227_00660

18. Phosphoribosylformylglycinamidine Synthase, EC 6.3.5.3
   N-Formyl-GAR + H2O + ATP + L-Glutamine -> ADP + Phosphate + L-Glutamate + H+ + 5'-Phosphoribosylformylglycinamidine  (cytosol)
   Genes: opr:Ocepr_0685 or taci:TDSAC_1210

19. Phosphoribosylformylglycinamidine Cyclo-Ligase, EC 6.3.3.1
   5'-Phosphoribosylformylglycinamidine + ATP <-> ADP + Phosphate + H+ + AIR  (cytosol)
   Genes: cut:CUTER_09225

20. 5-Amino-1-(5-Phospho-D-Ribosyl)Imidazole:Carbon-Dioxide Ligase (Adp-Forming), EC 6.3.4.18
   H2CO3 + AIR + ATP -> 5-phosphoribosyl-5-carboxyaminoimidazole + ADP + Phosphate + 2 H+  (cytosol)
   Genes: csan:E3227_01605

21. IMP 1,2-hydrolase (decyclizing), EC 2.1.2.3, 3.5.4.10
   FAICAR -> IMP + H2O  (cytosol)
   Genes: cgv:CGLAU_03710

22. IMP dehydrogenase, EC 1.1.1.205
   H2O + NAD + IMP <-> NADH + H+ + XMP  (cytosol)
   Genes: cei:CEPID_02465 or csan:E3227_02065

23. Gmp Synthetase, EC 6.3.4.1, 6.3.5.2
   XMP + ATP + NH3 -> AMP + GMP + PPi + 3 H+  (cytosol)
   Genes: cgv:CGLAU_06595 or cgv:CGLAU_02335 or cii:CIMIT_06540

24. Guanylate Kinase, EC 2.7.4.8
   ATP + H+ + GMP <-> ADP + GDP  (cytosol)
   Genes: pvs:A1sIA79_03360 or camg:CAMM_07145

25. 5'-AMP nucleotidase, EC 3.1.3.5
   H2O + GMP <-> Phosphate + Guanosine  (cytosol)
   Genes: bana:BARAN1_0251 or csan:E3227_10920 or bln:Blon_2163 or grc:GI584_21575

26. Guanosine ribohydrolase, EC 3.2.2.1
   Guanosine + H2O <-> Guanine + beta-D-Ribofuranose  (cytosol)
   Genes: cuv:CUREI_04815 or cgv:CGLAU_07685

27. Diphosphate 5-Phospho-Alpha-D-Ribosyltransferase, EC 2.4.2.22, 2.4.2.7, 2.4.2.8
   Guanine + PRPP -> PPi + H+ + GMP  (cytosol)
   Genes: syf:Synpcc7942_2454 or csan:E3227_08765 or cuv:CUREI_09810

28. Guanine Deaminase, EC 3.5.4.3
   H2O + H+ + Guanine -> XAN + NH3  (cytosol)
   Genes: rru:Rru_A0650

29. RXN0-363, EC 3.2.2.1, 3.2.2.8
   Xanthosine + H2O <-> D-Ribose + XAN  (cytosol)
   Genes: cuv:CUREI_04815 or cgv:CGLAU_07685

30. Xmp:Pyrophosphate Phosphoribosyltransferase, EC 2.4.2.22, 2.4.2.8
   PRPP + XAN -> PPi + H+ + XMP  (cytosol)
   Genes: cuv:CUREI_09810

31. GMP synthase, EC 6.3.5.2
   H2O + ATP + L-Glutamine + XMP -> PPi + AMP + L-Glutamate + 3 H+ + GMP  (cytosol)
   Genes: cgv:CGLAU_06595 or cgv:CGLAU_02335 or cii:CIMIT_06540

32. Xanthosine 5'-Phosphate Phosphohydrolase, EC 3.1.3.5
   H2O + XMP -> Phosphate + Xanthosine  (cytosol)
   Genes: bana:BARAN1_0251 or csan:E3227_10920 or bln:Blon_2163 or grc:GI584_21575

33. Inosinase, EC 3.2.2.1, 3.2.2.2
   Inosine + H2O <-> HYXN + beta-D-Ribofuranose  (cytosol)
   Genes: cuv:CUREI_04815 or cgv:CGLAU_07685

34. Hypoxanthine Phosphoribosyltransferase, EC 2.4.2.8
   PRPP + HYXN -> PPi + H+ + IMP  (cytosol)
   Genes: cuv:CUREI_09810

35. 5'-AMP nucleotidase, EC 3.1.3.5, 3.1.3.99
   H2O + IMP <-> Phosphate + Inosine  (cytosol)
   Genes: bana:BARAN1_0251 or csan:E3227_10920 or bln:Blon_2163 or grc:GI584_21575

36. ADENYLOSUCCINATE-SYNTHASE-RXN, EC 6.3.4.4
   GTP + L-Aspartate + IMP -> Adenylosuccinate + Phosphate + GDP + 2 H+  (cytosol)
   Genes: cii:CIMIT_10535

37. 6-N-(1,2-dicarboxyethyl)AMP AMP-lyase, EC 4.3.2.2
   Adenylosuccinate <-> AMP + Fumarate  (cytosol)
   Genes: cgv:CGLAU_10555

38. 6-N-(1,2-Dicarboxyethyl)Amp Amp-Lyase, EC 4.3.2.2
   SAICAR <-> Fumarate + AICAR  (cytosol)
   Genes: cgv:CGLAU_10555

39. N-Ribosyladenine Ribohydrolase, EC 3.2.2.1, 3.2.2.7
   Adenosine + H2O <-> Adenine + beta-D-Ribofuranose  (cytosol)
   Genes: cuv:CUREI_04815 or cgv:CGLAU_07685

40. ADENPRIBOSYLTRAN-RXN, EC 2.4.2.7, 2.4.2.8
   Adenine + PRPP -> PPi + AMP + H+  (cytosol)
   Genes: syf:Synpcc7942_2454 or csan:E3227_08765 or cuv:CUREI_09810

41. Amp Phosphoribohydrolase, EC 3.2.2.4
   H2O + AMP <-> alpha-D-Ribose 5-phosphate + Adenine  (cytosol)
   Genes: csan:E3227_03745 or prr:AT705_21860

42. ATP:IDP phosphotransferase, EC 2.7.4.6
   IDP + ATP <-> ITP + ADP  (cytosol)
   Genes: cua:CU7111_1351

43. Inosine 5'-triphosphate pyrophosphohydrolase, EC 3.6.1.-, 3.6.1.19, 3.6.1.8
   H2O + ITP -> PPi + 2 H+ + IMP  (cytosol)
   Genes: cgv:CGLAU_10130 or cst:CLOST_0588 or cpho:CPHO_08190

44. ATP:ADP phosphatransferase
   ->
   Genes: cua:CU7111_1351 Closed in the default model.

45. Gdp Phosphotransferase, EC 2.7.4.6
   ATP + GDP <-> ADP + GTP  (cytosol)
   Genes: cua:CU7111_1351

46. Atp:Didp Phosphotransferase, EC 2.7.4.6
   dIDP + ATP <-> dITP + ADP  (cytosol)
   Genes: cua:CU7111_1351

47. 2'-Deoxyinosine-5'-triphosphate pyrophosphohydrolase, EC 3.6.1.-, 3.6.1.19
   H2O + dITP -> dIMP + PPi + 2 H+  (cytosol)
   Genes: cgv:CGLAU_10130 or cst:CLOST_0588 or cpho:CPHO_08190

48. Sulfate Adenylyltransferase, EC 2.7.7.4
   PPi + APS -> ATP + Sulfate  (cytosol)
   Genes: bbt:BBta_6984 or aol:S58_11700 or pht:BLM14_12880 or xau:Xaut_1400 or alus:STSP2_00020 or azz:DEW08_13305

49. Adenylylsulfate Kinase, EC 2.7.1.25
   ATP + APS <-> ADP + 3-phosphoadenylylsulfate + H+  (cytosol)
   Genes: bbt:BBta_6984 or aol:S58_11700 or pht:BLM14_12880 or xau:Xaut_1400 or alus:STSP2_00020 or azz:DEW08_13305

50. Adenylate Cyclase, Nucleus, EC 4.6.1.1
   ATP -> cAMP + PPi + H+  (cytosol)
   Genes: ter:Tery_3412 or arp:NIES39_E02730 or fre:Franean1_6440 or fri:FraEuI1c_6737 or msl:Msil_1887 or lfs:HFV01_24045 or csan:E3227_03155 or rga:RGR602_CH00817 or aba:Acid345_2395 or oxy:HCG48_15465 or mtun:MTUNDRAET4_3141

51. Adenosine 3',5'-Phosphate 5'-Nucleotidohydrolase, Nucleus, EC 3.1.4.17, 3.1.4.53
   H2O + cAMP -> AMP + H+  (cytosol)
   Genes: zmo:ZMO0131

52. Guanylate Cyclase, Nucleus, EC 4.6.1.1, 4.6.1.2
   GTP -> cGMP + PPi + H+  (cytosol)
   Genes: ter:Tery_3412 or arp:NIES39_E02730 or fre:Franean1_6440 or fri:FraEuI1c_6737 or msl:Msil_1887 or lfs:HFV01_24045 or csan:E3227_03155 or rga:RGR602_CH00817 or aba:Acid345_2395 or oxy:HCG48_15465 or mtun:MTUNDRAET4_3141

53. Gtp Diphosphokinase, EC 2.7.6.5
   ATP + GTP <-> Guanosine 5'-triphosphate,3'-diphosphate + AMP + 2 H+  (cytosol)
   Genes: cgv:CGLAU_07005

54. Guanosine-5'-Triphosphate,3'-Diphosphate Pyrophosphatase, EC 3.6.1.11, 3.6.1.40
   H2O + Guanosine 5'-triphosphate,3'-diphosphate -> Phosphate + H+ + Guanosine 3',5'-bis(diphosphate)  (cytosol)
   Genes: cuv:CUREI_01035 or crd:CRES_1615 or cgv:CGLAU_09230

55. Guanosine-3',5'-bis(diphosphate) 3'-pyrophosphohydrolase, EC 3.1.7.2
   Guanosine 3',5'-bis(diphosphate) + H2O -> PPi + GDP  (cytosol)
   Genes: cgv:CGLAU_07005

56. Urate,Nadh:Oxygen Oxidoreductase (5-Hydroxyisourate Forming), EC 1.14.13.113
   Urate + NADH + O2 + H+ -> 5-Hydroxyisourate + H2O + NAD  (cytosol)
   Genes: kur:ASO14_2781

57. Adenylokinase, EC 2.7.4.3
   ATP + AMP + H+ <-> 2 ADP  (cytosol)
   Genes: cee:CENDO_02100

58. 5'-Nucleotidase, EC 3.1.3.5
   H2O + AMP -> Phosphate + Adenosine  (cytosol)
   Genes: bana:BARAN1_0251 or csan:E3227_10920 or bln:Blon_2163 or grc:GI584_21575

59. 2'-Deoxyadenosine 5'-monophosphate phosphohydrolase, EC 3.1.3.5
   H2O + dAMP -> Deoxyadenosine + Phosphate  (cytosol)
   Genes: bana:BARAN1_0251 or csan:E3227_10920 or bln:Blon_2163 or grc:GI584_21575

60. APS:ATP adenylyltransferase, EC 2.7.7.53
   ATP + APS -> AppppA + Sulfate + H+  (cytosol)
   Genes: bcv:Bcav_1499 or cuv:CUREI_06785

61. P1,P4-Bis(5'-Adenosyl)-Tetraphosphate Adenylohydrolase, EC 3.6.1.17, 3.6.1.61
   H2O + AppppA <-> ATP + AMP + H+  (cytosol)
   Genes: rch:RUM_04020 or tth:TT_C1859

62. ADP:ATP adenylyltransferase, EC 2.7.7.53
   ATP + ADP -> Phosphate + H+ + AppppA  (cytosol)
   Genes: bcv:Bcav_1499 or cuv:CUREI_06785

63. Phosphoribosylaminoimidazole-Succinocarboxamide Synthetase, EC 6.3.2.6
   5'-Phosphoribosyl-4-carboxy-5-aminoimidazole + ATP + L-Aspartate -> SAICAR + ADP + Phosphate + 2 H+  (cytosol)
   Genes: pra:PALO_01055 or cii:CIMIT_10045

64. Glutamine Ribosylpyrophosphate 5-Phosphate Amidotransferase, EC 2.4.2.14
   H2O + L-Glutamine + PRPP -> 5-Phosphoribosylamine + PPi + L-Glutamate + H+  (cytosol)
   Genes: cgv:CGLAU_10480

65. Phosphoribosylglycinamide Synthetase, EC 6.3.4.13
   ATP + Glycine + 5-Phosphoribosylamine -> ADP + Phosphate + H+ + GAR  (cytosol)
   Genes: csan:E3227_05725

66. 5-carboxyamino-1-(5-phospho-D-ribosyl)imidazole carboxymutase, EC 5.4.99.18
   5'-Phosphoribosyl-4-carboxy-5-aminoimidazole -> H+ + 5-phosphoribosyl-5-carboxyaminoimidazole  (cytosol)
   Genes: cdx:CDES_03650

67. P1,P4-Bis(5'-nucleosyl)-tetraphosphate nucleotidohydrolase, EC 3.6.1.17
   XppppX + H2O -> XTP + H+ + XMP  (cytosol)
   Genes: rch:RUM_04020 or tth:TT_C1859

68. XTP pyrophosphohydrolase, EC 3.6.1.-, 3.6.1.19, 3.6.1.66
   XTP + H2O -> PPi + 2 H+ + XMP  (cytosol)
   Genes: cgv:CGLAU_10130 or cst:CLOST_0588 or cpho:CPHO_08190

69. Bis(5'-Nucleosyl)-Tetraphosphatase (Asymmetrical), EC 3.6.1.17
   GppppG + H2O -> GTP + H+ + GMP  (cytosol)
   Genes: rch:RUM_04020 or tth:TT_C1859

70. 2',3'-Cyclic GMP 3'-nucleotidohydrolase, EC 3.1.4.16
   2',3'-Cyclic GMP + H2O <-> Gp + H+  (cytosol)
   Genes: grc:GI584_21575

71. 3'-nucleotidase (GMP), EC 3.1.3.6
   H2O + Gp -> Phosphate + Guanosine  (cytosol)
   Genes: grc:GI584_21575

72. 2',3'-Cyclic AMP 3'-nucleotidohydrolase, EC 3.1.4.16
   2',3'-Cyclic AMP + H2O <-> 3'-AMP + H+  (cytosol)
   Genes: grc:GI584_21575

73. 3'-Adenosine monophosphate phosphohydrolase, EC 3.1.3.6
   H2O + 3'-AMP -> Phosphate + Adenosine  (cytosol)
   Genes: grc:GI584_21575

74. Adp-Ribose Pyrophosphatase, EC 3.6.1.-, 3.6.1.13, 3.6.1.21
   ADPribose + H2O -> AMP + 2 H+ + ribose-5-phosphate  (cytosol)
   Genes: mta:Moth_1504 or led:BBK82_13110 or nal:B005_4391

75. GTP diphosphohydrolase (diphosphate-forming), EC 3.6.1.19, 3.6.1.8
   H2O + GTP -> PPi + 2 H+ + GMP  (cytosol)
   Genes: cgv:CGLAU_10130 or cst:CLOST_0588 or cpho:CPHO_08190

Subsystem: Purine metabolism